KBase model GCF_000009765.2: Lysine biosynthesis
Organism: Streptomyces avermitilis MA-4680 = NBRC 14893
9 reactions and 5 genes.
The model file names no subsystems; reactions are grouped by the subsystem or pathway that their identifiers have in BiGG, VMH, KEGG or MetaCyc, so a group may be only a fragment of its pathway.

1. rxn03012, EC 3.5.99.-
   L-2-Amino-6-oxopimelate → H2O + H+ + tetrahydrodipicolinate  (cytosol)
   KEGG R04336

2. N6-(L-1,3-Dicarboxypropyl)-L-lysine:NAD+ oxidoreductase (L-lysine-forming), EC 1.5.1.7
   H2O + NAD + Saccharopine ⇌ NADH + 2-Oxoglutarate + L-Lysine + H+  (cytosol)
   Genes: SAVERM_RS09435
   KEGG R00715

3. Succinyl-CoA:2,3,4,5-tetrahydropyridine-2,6-dicarboxylate N-succinyltransferase, EC 2.3.1.117
   CoA + N-Succinyl-L-2-amino-6-oxopimelate → H2O + Succinyl-CoA + tetrahydrodipicolinate  (cytosol)
   Genes: dapD [SAVERM_RS32600]
   KEGG R04365

4. N-Succinyl-LL-2,6-diaminoheptanedioate amidohydrolase, EC 3.5.1.18
   H2O + N-Succinyl-L-2,6-diaminopimelate ⇌ Succinate + LL-2,6-Diaminopimelate  (cytosol)
   Genes: dapE [SAVERM_RS16200]
   KEGG R02734

5. LL-2,6-Diaminoheptanedioate 2-epimerase, EC 5.1.1.7
   LL-2,6-Diaminopimelate ⇌ meso-2,6-Diaminopimelate  (cytosol)
   Genes: dapF [SAVERM_RS16380] and dapF [SAVERM_RS12895]
   KEGG R02735

6. meso-2,6-diaminoheptanedioate carboxy-lyase (L-lysine-forming), EC 4.1.1.20
   H+ + meso-2,6-Diaminopimelate → CO2 + L-Lysine  (cytosol)
   Genes: lysA [SAVERM_RS05060] and lysA [SAVERM_RS15160]
   KEGG R00451

7. UDP-N-acetylmuramoyl-L-alanyl-D-glutamate:(L)-meso-2,6-diaminoheptanedioate gamma-ligase (ADP-forming), EC 6.3.2.13
   ATP + meso-2,6-Diaminopimelate + UDP-N-acetylmuramoyl-L-alanyl-D-glutamate → ADP + Phosphate + H+ + UDP-N-acetylmuramoyl-L-alanyl-D-gamma-glutamyl-meso-2-6-diaminopimelate  (cytosol)
   KEGG R02788

8. UDP-N-acetylmuramoyl-L-alanyl-D-glutamyl-meso-2,6-diaminoheptanedioate:D-alanyl-D-alanine ligase(ADP-forming), EC 6.3.2.10, 6.3.2.15
   ATP + Ala-Ala + UDP-N-acetylmuramoyl-L-alanyl-D-gamma-glutamyl-meso-2-6-diaminopimelate → ADP + Phosphate + H+ + UDP-N-acetylmuramoyl-L-alanyl-D-glutamyl-6-carboxy-L-lysyl-D-alanyl- D-alanine  (cytosol)
   KEGG R04617

9. 2,3,4,5-Tetrahydrodipicolinate:NADP+ oxidoreductase, EC 1.3.1.26
   NADPH + H+ + Dihydrodipicolinate → NADP + tetrahydrodipicolinate  (cytosol)
   KEGG R04199

Genes: dapF, lysA, SAVERM_RS09435, dapD, dapE